One subsystem of Lactobacillus plantarum strain 1 (Tjmoutinho/Lactobacillus), a genome-scale metabolic model of Lactiplantibacillus plantarum: 21 reactions and 29 genes.
The model file names no subsystems; reactions are grouped by the subsystem or pathway that their identifiers have in BiGG, VMH, KEGG or MetaCyc, so a group may be only a fragment of its pathway.

1. ATP:L-aspartate 4-phosphotransferase, EC 2.7.2.4
   ATP + L-Aspartate ⇌ ADP + 4-Phospho-L-aspartate  (cytosol)
   Genes: (1590_._240_._peg_._1393 or 1590_._240_._peg_._1511) or 1590_._240_._peg_._2439

2. L-Aspartate-4-semialdehyde:NADP+ oxidoreductase (phosphorylating), EC 1.2.1.11
   NADPH + H+ + 4-Phospho-L-aspartate → NADP + Phosphate + L-Aspartate4-semialdehyde  (cytosol)
   Genes: 1590_._240_._peg_._551 or 1590_._240_._peg_._551

3. L-Homoserine:NAD+ oxidoreductase, EC 1.1.1.3
   NAD + L-Homoserine ⇌ NADH + H+ + L-Aspartate4-semialdehyde  (cytosol)
   Genes: (1590_._240_._peg_._2632 or 1590_._240_._peg_._578) or (1590_._240_._peg_._2632 or 1590_._240_._peg_._578)

4. L-Homoserine:NADP+ oxidoreductase, EC 1.1.1.3
   NADP + L-Homoserine ⇌ NADPH + H+ + L-Aspartate4-semialdehyde  (cytosol)
   Genes: (1590_._240_._peg_._2632 or 1590_._240_._peg_._578) or (1590_._240_._peg_._2632 or 1590_._240_._peg_._578)

5. ATP:(R)-glycerate 3-phosphotransferase, EC 2.7.1.31
   ATP + Glycerate ⇌ ADP + H+ + 3-Phosphoglycerate  (cytosol)
   Genes: 1590_._240_._peg_._1924

6. 3-Phospho-D-glycerate:NAD+ 2-oxidoreductase, EC 1.1.1.95
   NAD + 3-Phosphoglycerate ⇌ NADH + H+ + 3-Phosphonooxypyruvate  (cytosol)
   Genes: 1590_._240_._peg_._1504 or 1590_._240_._peg_._177 or 1590_._240_._peg_._2407

7. 3-Phosphoserine:2-oxoglutarate aminotransferase, EC 2.6.1.52
   2-Oxoglutarate + phosphoserine ⇌ L-Glutamate + 3-Phosphonooxypyruvate  (cytosol)
   Genes: 1590_._240_._peg_._178

8. D-Glycerate:NADP+ 2-oxidoreductase, EC 1.1.1.79, 1.1.1.81
   NADP + Glycerate ⇌ NADPH + H+ + Hydroxypyruvate  (cytosol)
   Genes: 1590_._240_._peg_._774 or 1590_._240_._peg_._774

9. D-Glycerate:NAD+ 2-oxidoreductase, EC 1.1.1.26, 1.1.1.29, 1.1.1.81
   NAD + Glycerate ⇌ NADH + H+ + Hydroxypyruvate  (cytosol)
   Genes: 1590_._240_._peg_._774 or 1590_._240_._peg_._774 or 1590_._240_._peg_._774

10. ATP:L-homoserine O-phosphotransferase, EC 2.7.1.39
   ATP + L-Homoserine ⇌ ADP + H+ + O-Phospho-L-homoserine  (cytosol)
   Genes: 1590_._240_._peg_._2631

11. O-phospho-L-homoserine phosphate-lyase (adding water;L-threonine-forming), EC 4.2.3.1, 4.2.99.2
   H2O + O-Phospho-L-homoserine → Phosphate + L-Threonine  (cytosol)
   Genes: 1590_._240_._peg_._2378

12. L-Arginine:glycine amidinotransferase, EC 2.1.4.1
   Glycine + L-Arginine ⇌ Ornithine + Glycocyamine  (cytosol)
   Genes: 1590_._240_._peg_._1647

13. rxn12191, EC 1.1.1.-, 1.1.1.1
   NADP + Choline ⇌ NADPH + H+ + Betaine aldehyde  (cytosol)
   Genes: 1590_._240_._peg_._1195 or 1590_._240_._peg_._1879 or 1590_._240_._peg_._2055 or 1590_._240_._peg_._2556 or 1590_._240_._peg_._299

14. choline dehydrogenase, EC 1.1.1.1
   NAD + Choline ⇌ NADH + H+ + Betaine aldehyde  (cytosol)
   Genes: 1590_._240_._peg_._1195 or 1590_._240_._peg_._1879 or 1590_._240_._peg_._2055 or 1590_._240_._peg_._2556 or 1590_._240_._peg_._299

15. L-cystathionine cysteine-lyase (deaminating; 2-oxobutanoate-forming), EC 4.4.1.1
   H2O + Cystathionine → NH3 + L-Cysteine + 2-Oxobutyrate  (cytosol)
   Genes: 1590_._240_._peg_._231

16. L-serine hydro-lyase (adding hydrogen sulfide, L-cysteine-forming), EC 4.2.1.22
   L-Serine + H+ + H2S ⇌ H2O + L-Cysteine  (cytosol)
   Genes: 1590_._240_._peg_._232

17. D-serine ammonia-lyase, EC 4.3.1.18
   D-Serine → NH3 + Pyruvate  (cytosol)
   Genes: 1590_._240_._peg_._2395

18. L-serine ammonia-lyase, EC 4.2.1.13, 4.3.1.17, 4.3.1.19
   L-Serine → NH3 + Pyruvate  (cytosol)
   Genes: 1590_._240_._peg_._2462 and 1590_._240_._peg_._2463

19. 5,10-Methylenetetrahydrofolate:glycine hydroxymethyltransferase, EC 2.1.2.1
   H2O + Glycine + 5-10-Methylenetetrahydrofolate ⇌ L-Serine + Tetrahydrofolate  (cytosol)
   Genes: 1590_._240_._peg_._1335

20. L-serine hydro-lyase [adding 1-C-(indol-3-yl)glycerol 3-phosphate; L-tryptophan and glyceraldehyde-3-phosphate-forming], EC 4.2.1.20
   L-Serine + Indoleglycerol phosphate → H2O + L-Tryptophan + Glyceraldehyde3-phosphate  (cytosol)
   Genes: 1590_._240_._peg_._2560 and 1590_._240_._peg_._2561

21. S-aminomethyldihydrolipoylprotein:(6S)-tetrahydrofolate aminomethyltransferase (ammonia-forming), EC 2.1.2.10
   Tetrahydrofolate + S-Aminomethyldihydrolipoylprotein → NH3 + 5-10-Methylenetetrahydrofolate + Dihydrolipolprotein  (cytosol)
   Genes: 1590_._240_._peg_._445

Genes: 1590_._240_._peg_._2462, 1590_._240_._peg_._2463, 1590_._240_._peg_._1393, 1590_._240_._peg_._1511, 1590_._240_._peg_._2439, 1590_._240_._peg_._1924, 1590_._240_._peg_._1335, 1590_._240_._peg_._2632, 1590_._240_._peg_._578, 1590_._240_._peg_._551, 1590_._240_._peg_._774, 1590_._240_._peg_._2631, 1590_._240_._peg_._1647, 1590_._240_._peg_._1195, 1590_._240_._peg_._1879, 1590_._240_._peg_._2055, 1590_._240_._peg_._2556, 1590_._240_._peg_._299, 1590_._240_._peg_._2378, 1590_._240_._peg_._232, 1590_._240_._peg_._1504, 1590_._240_._peg_._177, 1590_._240_._peg_._2407, 1590_._240_._peg_._445, 1590_._240_._peg_._231, 1590_._240_._peg_._2395, 1590_._240_._peg_._2560, 1590_._240_._peg_._2561, 1590_._240_._peg_._178

Subsystem: Glycine, serine and threonine metabolism